One subsystem of Model Exported from COBRA Toolbox (emilpaulitz/PCM), a genome-scale metabolic model of an organism or community that the file does not name: 6 reactions and 6 genes.

reaction | equation | compartment | EC | gene rule | PMID
magnesium-protoporphyrin IX monomethyl ester (oxidative) cyclase | NADPH + O2, oxygen + H+, proton + 13(1)-Hydroxy-magnesium-protoporphyrin IX 13-monomethyl ester + 1.24699 prot_G00823 => 2 H2O, water + NADP+ + 13(1)-Oxo-magnesium-protoporphyrin IX 13-monomethyl ester | chloroplast | 1.14.13.81 | ATTaz_0_3G52330 | -
uroporphyrinogen III decarboxylase d0 | 4 H+, proton + Uroporphyrinogen_III + 31.9444 prot_G00593 => Coproporphyrinogen_III + 4 CO2, carbon dioxide | chloroplast | 4.1.1.37 | ATTaz_0_2G39400 | -
coproporphyrinogen III oxidase d0 | O2, oxygen + 2 H+, proton + Coproporphyrinogen_III + 0.639149 prot_G00358 => 2 H2O, water + Protoporphyrinogen_IX + 2 CO2, carbon dioxide | chloroplast | 1.3.3.3 | ATTaz_0_1G12340 | -
protoporphyrinogen-IX:oxygen oxidoreductase | 3 O2, oxygen + Protoporphyrinogen_IX + 2.22153 prot_G00993 => 3 Hydrogen peroxide + Protoporphyrin | chloroplast | 1.3.3.4 | ATTaz_0_4G11980 | -
coproporphyrinogen III oxidase d0 | O2, oxygen + 2 H+, proton + Coproporphyrinogen_III + 0.592951 prot_G01176 => 2 H2O, water + Protoporphyrinogen_IX + 2 CO2, carbon dioxide | chloroplast | 1.3.3.3 | ATTaz_0_4G13650 | -
uroporphyrinogen III decarboxylase d0 | 4 H+, proton + Uroporphyrinogen_III + 33.8679 prot_G00844 => Coproporphyrinogen_III + 4 CO2, carbon dioxide | chloroplast | 4.1.1.37 | ATTaz_0_3G24130 | -

Subsystem: MetaCyc:3,8-divinyl-chlorophyllide a biosynthesis I (aerobic, light-dependent)